AGORA2 Butyricimonas virosa ERR2221144: genome-scale metabolic model of Butyricimonas virosa ERR2221144 (version 2.01)
AGORA2 reconstructs the metabolism of human-associated microbes: drafts from KBase/ModelSEED refined with the DEMETER pipeline (Heinken et al. 2023, PMID 36658342).

The model has 1040 reactions, 1029 metabolites and 511 genes. Metabolites by compartment: cytosol 861, extracellular space 84, periplasm 84.

Subsystems (reactions, genes):
- Transport, periplasmatic: 176, 0
- Glycerophospholipid metabolism: 127, 17
- Fatty acid synthesis: 105, 14
- Exchange/demand reaction: 92, 102
- Nucleotide interconversion: 39, 19
- Cell wall biosynthesis: 30, 18
- Lipopolysaccharide biosynthesis: 30, 16
- Glycolysis/gluconeogenesis: 24, 26
- Folate metabolism: 23, 19
- Vitamin B12 metabolism: 20, 9
- Ubiquinone and other terpenoid-quinone biosynthesis: 19, 5
- Peptide metabolism: 18, 5
- Citric acid cycle: 16, 12
- NAD metabolism: 15, 11
- Histidine metabolism: 14, 13
- Pentose phosphate pathway: 14, 13
- Valine, leucine, and isoleucine metabolism: 13, 7
- Butanoate metabolism: 12, 8
- Arginine and proline metabolism: 12, 13
- Glycine, serine, alanine, and threonine metabolism: 12, 16
- Pyrimidine synthesis: 12, 16
- Terpenoid backbone biosynthesis: 12, 8
- Pyruvate metabolism: 11, 12
- Purine synthesis: 11, 10
- Vitamin B2 metabolism: 11, 9
- CoA synthesis: 10, 7
- Aminosugar metabolism: 9, 13
- Alanine and aspartate metabolism: 9, 11
- Phenylalanine metabolism: 9, 10
- Vitamin B6 metabolism: 8, 7
- Purine catabolism: 8, 6
- Fatty acid oxidation: 8, 6
- Methionine and cysteine metabolism: 8, 7
- Reactions with no subsystem: 8, 0
- Glutamate metabolism: 8, 11
- Thiamine metabolism: 7, 9
- Fructose and mannose metabolism: 7, 6
- Lysine metabolism: 5, 6
- Propanoate metabolism: 5, 10
- Urea cycle: 5, 5
- Biotin metabolism: 5, 5
- Beta-alanine metabolism: 4, 2
- Tryptophan metabolism: 4, 2
- Pyrimidine catabolism: 4, 3
- Cholesterol metabolism: 4, 2
- Galactose metabolism: 4, 5
- Nucleotide salvage pathway: 3, 2
- Inositol phosphate metabolism: 3, 1
- ROS detoxification: 3, 7
- Pentose and glucuronate interconversions: 2, 2
- Glutathione metabolism: 2, 5
- Nucleotide sugar metabolism: 2, 8
- Glyoxylate and dicarboxylate metabolism: 2, 3
- Unassigned: 2, 3
- Others: 2, 3
- Aminobenzoate degradation: 1, 3
- Benzoate degradation: 1, 1
- Methane metabolism: 1, 2
- Starch and sucrose metabolism: 1, 1
- tRNA Charging: 1, 1
- Tetrahydrobiopterin metabolism: 1, 1
- Miscellaneous: 1, 0
- Drug metabolism: 1, 0
- Squalene and cholesterol synthesis: 1, 1
- Oxidative phosphorylation: 1, 1
- Sulfur metabolism: 1, 1
- Tyrosine metabolism: 1, 5